Photosynthesis in an organism or community that the file does not name
Subsystem of NT5032 (franciscozorrilla/melanie_screen_GEMs), a genome-scale metabolic model of an organism or community that the file does not name. It holds 3 reactions and 1 gene.
The model file names no subsystems; reactions are grouped by the subsystem or pathway that their identifiers have in BiGG, VMH, KEGG or MetaCyc, so a group may be only a fragment of its pathway.

1. Ferredoxin---NADP+ reductase (FNOR), EC 1.18.1.2
   H+ + NADP+ + 2 Reduced ferredoxin <=> NADPH + 2 Oxidized ferredoxin  (cytosol)

2. Mehler reaction (MEHLER), EC 1.6.3.2
   H+ + NADPH + 0.5 O2 => H2O + NADP+  (cytosol)
   Genes: NZ_CP075979_1_317

3. Succinate dehydrogenase (periplasm) (SUCDpp_syn)
   Succinate [cytosol] + Plastoquinone [periplasm] => Fumarate [cytosol] + Plastoquinol [periplasm]